A KEGG organism pathway
Organism: Mycobacterium tuberculosis KZN 1435 (Prokaryotes > Bacteria > Actinomycetota > Mycobacterium)
Projected from a reference pathway through KEGG orthologs, so not all of it need apply to this organism.

[Reactions]
* Palmitoyl-CoA => Hexadecanoic acid. Palmitoyl-CoA + H2O <=> CoA + Hexadecanoic acid (R01274, EC 3.1.2.20). Catalysed by acyl-CoA thioesterase II: TBMG_01366, TBMG_02376.
* Octadecanoyl-[acyl-carrier protein] => Oleoyl-[acyl-carrier protein]. Octadecanoyl-[acyl-carrier protein] + 2 Reduced ferredoxin + Oxygen + 2 H+ <=> Oleoyl-[acyl-carrier protein] + 2 Oxidized ferredoxin + 2 H2O (R03370, EC 1.14.19.2). Catalysed by acyl-[acyl-carrier protein] desaturase: TBMG_00838; acyl-[acyl-carrier protein] desaturase: TBMG_02890.
* Links Stearoyl-CoA and Oleoyl-CoA. Stearoyl-CoA + NADPH + H+ + Oxygen <=> Oleoyl-CoA + NADP+ + 2 H2O (R12048, EC 1.14.19.-). Catalysed by NADPH-dependent stearoyl-CoA 9-desaturase: TBMG_03277; stearoyl-CoA 9-desaturase NADPH oxidoreductase: TBMG_03278.

Name of this pathway: Biosynthesis of unsaturated fatty acids - Mycobacterium tuberculosis KZN 1435
KEGG pathway mtb01040
Class: Metabolism > Lipid metabolism
